AGORA2 Bacillus cereus BDRD ST196: Beta-alanine metabolism
Organism: Bacillus cereus BDRD ST196
9 reactions and 23 genes.

reaction | equation | compartment | EC | gene rule | PMID
3HPCOAHYD: 3-Hydroxyisobutyryl-Coenzyme A Hydrolase | 3-hydroxypropanoyl-CoA(4-) + H2O -> 3-hydroxypropionate + CoA + H+ | cytosol | 3.1.2.4 | WP_002031857.1 or BCERE0014_RS10475 | -
ABUTD: Aminobutyraldehyde Dehydrogenase | 4-Aminobutanal + H2O + NAD+ -> 4-Aminobutanoate + 2 H+ + NADH | cytosol | 1.2.1.-, 1.2.1.19, 1.2.1.3 | (BCERE0014_RS16510 or WP_002031787.1 or BCERE0014_RS15855 or WP_033708895.1 or BCERE0014_RS05475) or (WP_002014577.1 or WP_002168402.1 or BCERE0014_RS17110 or BCERE0014_RS10770) | -
ABUTR: 4-Aminobutyraldehyde:nad[c]+ oxidoreductase | 4-Aminobutanal + H2O + NADP+ <-> 4-Aminobutanoate + 2 H+ + NADPH | cytosol | 1.2.1.3 | BCERE0014_RS16510 or WP_002031787.1 or BCERE0014_RS15855 or WP_033708895.1 or BCERE0014_RS05475 | -
ASP1DC: Aspartate 1-Decarboxylase | L-aspartate + H+ -> beta-alanine + CO2 | cytosol | 4.1.1.11, 4.1.1.15 | 526976.3.3838.peg | -
APATr: B-alanine-pyruvate aminotransferase | beta-alanine + Pyruvate <-> L-alanine + 3-oxopropanoate | cytosol | 2.6.1.18 | WP_016102085.1 or WP_033709578.1 | -
CEBALAOR: N-(D-1-carboxyethyl)-beta-alanine:NAD+ oxidoreductase(beta-alanine-forming) | beta-Alanopine + H2O + NAD+ <-> beta-alanine + H+ + NADH + Pyruvate | cytosol | - | BCERE0014_RS09935 or BCERE0014_RS03115 or WP_002031690.1 | -
NABALAAH: N-Acetyl-beta-alanine amidohydrolase | H2O + N-Acetyl-beta-alanine <-> Acetate + beta-alanine | cytosol | - | WP_002088433.1 or BCERE0014_RS18755 | -
BACOAAL: beta-Alanyl-CoA cmmonia-lyase | beta-Alanyl-CoA <-> H+ + Ammonium + acryloyl-CoA(4-) | cytosol | - | BCERE0014_RS21320 or BCERE0014_RS16535 or WP_033709365.1 or WP_002143374.1 | -
BAMPPALDOX: Beta-Aminopropion Aldehyde:NAD+ Oxidoreductase | beta-Aminopropion aldehyde + H2O + NAD+ -> beta-alanine + 2 H+ + NADH | cytosol | - | BCERE0014_RS05475 or WP_002031787.1 or BCERE0014_RS16510 or WP_033708895.1 or BCERE0014_RS15855 | -

Genes: WP_002031857.1, BCERE0014_RS10475, BCERE0014_RS16510, WP_002031787.1, BCERE0014_RS15855, WP_033708895.1, BCERE0014_RS05475, WP_002014577.1, WP_002168402.1, BCERE0014_RS17110, BCERE0014_RS10770, WP_016102085.1, WP_033709578.1, 526976.3.3838.peg, BCERE0014_RS21320, BCERE0014_RS16535, WP_033709365.1, WP_002143374.1, BCERE0014_RS09935, BCERE0014_RS03115, WP_002031690.1, WP_002088433.1, BCERE0014_RS18755